One subsystem of AGORA2 Salmonella enterica subsp enterica serovar Newport str CVM 19443, a genome-scale metabolic model of Salmonella enterica subsp enterica serovar Newport str CVM 19443, version 2.01: 4 reactions and 2 genes.

1. Coniferyl aldehyde:NADP oxidoreductase
   Coniferaldehyde + H2O + NADP+ ⇌ Ferulate + 2 H+ + NADPH  (cytosol)
   Genes: WP_000173208.1 or SEEN443_RS35070

2. Coniferyl aldehyde:NAD oxidoreductase
   Coniferaldehyde + H2O + NAD+ ⇌ Ferulate + 2 H+ + NADH  (cytosol)
   Genes: WP_000173208.1 or SEEN443_RS35070

3. sinapoyl aldehyde:NADP oxidoreductase
   H2O + NADP+ + Sinapaldehyde ⇌ 2 H+ + NADPH + Sinapate  (cytosol)
   Genes: SEEN443_RS35070 or WP_000173208.1

4. sinapoyl aldehyde:NAD oxidoreductase
   H2O + NAD+ + Sinapaldehyde ⇌ 2 H+ + NADH + Sinapate  (cytosol)
   Genes: SEEN443_RS35070 or WP_000173208.1

Subsystem: Phenylpropanoid biosynthesis